# Sulfur cycle - Synechocystis sp. PCC 6714
KEGG pathway syj01320
Organism: Synechocystis sp. PCC 6714 (Prokaryotes > Bacteria > Cyanobacteriota > Synechocystis)
The steps and any description are KEGG's general ones. This genome's genes are matched to them by orthology.
Class: Pathway map

Sulfur is one of the six most common chemical elements CHNOPS that constitute living organisms. This map shows a biogeochemical cycle of sulfur compounds and how different microorganisms are responsible for chemical transformations under different environments including atmospheric, hydrospheric and lithospheric environments. Details of chemical reactions and responsible enzymes are shown in map00920 for Sulfur metabolism. Here chemical transformations are represented by KEGG modules, including sulfur reduction from elemental sulfur to hydrogen sulfide by sulfur-reducing bacteria and archaea, sulfide oxidation from hydrogen sulfide to elemental sulfur by sulfur-oxidizing phototrophs, sulfur oxidataion from thiosulfate to sulfate by sulfur-oxidizing chemotrophs, dissimilatory sulfate reduction by sulfate-reducing bacteria and archaea, and assimilatory sulfate reduction by both prokaryotes and eukaryotes excluding animals.

Assimilatory sulfate reduction, sulfate => H2S (module M00176, complete in this genome):
(1) Sulfate => Adenylyl sulfate. ATP + Sulfate <=> Diphosphate + Adenylyl sulfate (R00529, EC 2.7.7.4). Catalysed by sulfate adenylyltransferase: met3 (D082_12280).
(2) Adenylyl sulfate => 3'-Phosphoadenylyl sulfate. ATP + Adenylyl sulfate <=> ADP + 3'-Phosphoadenylyl sulfate (R00509, EC 2.7.1.25). Catalysed by adenylylsulfate kinase: cysC (D082_11710).
(3) 3'-Phosphoadenylyl sulfate => Sulfite. Thioredoxin + 3'-Phosphoadenylyl sulfate <=> Thioredoxin disulfide + Sulfite + Adenosine 3',5'-bisphosphate (R02021, EC 1.8.4.8). Catalysed by phosphoadenosine phosphosulfate reductase: cysH (D082_21000).
(4) Sulfite => Hydrogen sulfide. Hydrogen sulfide + 6 Oxidized ferredoxin + 3 H2O <=> Sulfite + 6 Reduced ferredoxin + 6 H+ (R00859, EC 1.8.7.1). Catalysed by sulfite reductase (ferredoxin): sir (D082_17430).

Further reactions:
Hydrogen sulfide => L-Cysteine. O-Acetyl-L-serine + Hydrogen sulfide <=> L-Cysteine + Acetate (R00897, EC 2.5.1.47). Catalysed by cysteine synthase: cysK (D082_30990), D082_31310, cysM (D082_34870).

Modules complete in this genome:
Cysteine biosynthesis, serine => cysteine (M00021)
Assimilatory sulfate reduction, sulfate => H2S (M00176)
